Path2Models BMID000000140715: Ether lipid metabolism
Organism: Mobiluncus curtisii (strain ATCC 43063 / DSM 2711 / V125)
1 reaction and 1 gene.
The model assigns no subsystems; reactions are grouped by the KEGG pathway of their KEGG reaction, so a group may be only a fragment of its pathway. Arrows are two-way because the pipeline did not curate directions.

reaction | equation | compartment | EC | gene rule | PMID
MNXR59623_i: 1-Acyl-glycerone-3-phosphate:long-chain-alcohol O-3-phospho-2-oxopropanyltransferase | 1-acylglycerone 3-phosphate + fatty alcohol <-> Long-chain acid anion + O-alkylglycerone phosphate | intracellular | 2.5.1.26 | HMPREF0573_RS01020 [HMPREF0573_10203] | -